Biosynthesis of cofactors - Pseudomonas aeruginosa UCBPP-PA14 (part 1 of 2)
KEGG pathway pau01240
Organism: Pseudomonas aeruginosa UCBPP-PA14 (Prokaryotes > Bacteria > other Gammaproteobacteria > Pseudomonas)
Derived from the reference map by orthology, which does not show that the pathway is active here.
Class: Pathway map

Heme biosynthesis, plants and bacteria, glutamate => heme (module M00121, complete in this genome)
1. L-Glutamate => L-Glutamyl-tRNA(Glu). tRNA(Glu) + L-Glutamate + ATP <=> L-Glutamyl-tRNA(Glu) + Diphosphate + AMP (R05578, EC 6.1.1.17). Catalysed by glutamyl-tRNA synthetase: gltx (PA14_23560).
2. L-Glutamyl-tRNA(Glu) => (S)-4-Amino-5-oxopentanoate. L-Glutamyl-tRNA(Glu) + NADPH + H+ <=> (S)-4-Amino-5-oxopentanoate + tRNA(Glu) + NADP+ (R04109, EC 1.2.1.70). Catalysed by glutamyl-tRNA reductase: hemA (PA14_61710).
3. (S)-4-Amino-5-oxopentanoate => 5-Aminolevulinate. 5-Aminolevulinate <=> (S)-4-Amino-5-oxopentanoate (R02272, EC 5.4.3.8). Catalysed by glutamate-1-semialdehyde 2,1-aminomutase: PA14_11030, hemL (PA14_12390), PA14_72870.
4. 5-Aminolevulinate => Porphobilinogen. 2 5-Aminolevulinate <=> Porphobilinogen + 2 H2O (R00036, EC 4.2.1.24). Catalysed by porphobilinogen synthase: hemB (PA14_69240).
5. Porphobilinogen => Hydroxymethylbilane. 4 Porphobilinogen + H2O <=> Hydroxymethylbilane + 4 Ammonia (R00084, EC 2.5.1.61). Catalysed by hydroxymethylbilane synthase: hemC (PA14_69450).
6. Hydroxymethylbilane => Uroporphyrinogen III. Hydroxymethylbilane <=> Uroporphyrinogen III + H2O (R03165, EC 4.2.1.75). Catalysed by uroporphyrinogen-III synthase: hemD (PA14_69440).
7. Uroporphyrinogen III => Coproporphyrinogen III. Uroporphyrinogen III <=> Coproporphyrinogen III + 4 CO2 (R03197, EC 4.1.1.37). Catalysed by uroporphyrinogen decarboxylase: hemE (PA14_66550).
8. Coproporphyrinogen III => Protoporphyrinogen IX. Coproporphyrinogen III + Oxygen <=> Protoporphyrinogen IX + 2 CO2 + 2 H2O (R03220, EC 1.3.3.3). Catalysed by coproporphyrinogen III oxidase: hemF (PA14_00280). Alternatively: Coproporphyrinogen III + 2 S-Adenosyl-L-methionine <=> Protoporphyrinogen IX + 2 CO2 + 2 L-Methionine + 2 5'-Deoxyadenosine (R06895, EC 1.3.98.3). Catalysed by oxygen-independent coproporphyrinogen III oxidase: hemN (PA14_44470).
9. Protoporphyrinogen IX => Protoporphyrin. Protoporphyrinogen IX + 3 Acceptor <=> Protoporphyrin + 3 Reduced acceptor (R12605, EC 1.3.99.-). Catalysed by protoporphyrinogen IX oxidase: PA14_08470.
10. Protoporphyrin => Heme. Protoporphyrin + Fe2+ <=> Heme + 2 H+ (R00310, EC 4.98.1.1). Catalysed by protoporphyrin/coproporphyrin ferrochelatase: hemH (PA14_61580).

Cobalamin biosynthesis, cobyrinate a,c-diamide => cobalamin (module M00122, complete in this genome)
1. Cob(II)yrinate a,c diamide => Adenosyl cobyrinate a,c diamide. 2 ATP + 2 Cob(II)yrinate a,c diamide + [Reduced NADPH---hemoprotein reductase] <=> 2 Triphosphate + 2 Adenosyl cobyrinate a,c diamide + [Oxidized NADPH---hemoprotein reductase] (R12184, EC 2.5.1.17). Catalysed by cob(I)alamin adenosyltransferase: PA14_57180; cob(I)alamin adenosyltransferase: cobO (PA14_47790).
2. Adenosyl cobyrinate a,c diamide => Adenosyl cobyrinate hexaamide. Adenosyl cobyrinate a,c diamide + 4 L-Glutamine + 4 ATP + 4 H2O <=> Adenosyl cobyrinate hexaamide + 4 L-Glutamate + 4 Orthophosphate + 4 ADP (R05225, EC 6.3.5.10). Catalysed by adenosylcobyric acid synthase: cobQ (PA14_47690).
3. Adenosyl cobyrinate hexaamide => Adenosyl cobinamide. ATP + Adenosyl cobyrinate hexaamide + (R)-1-Aminopropan-2-ol <=> ADP + Orthophosphate + Adenosyl cobinamide (R07302, EC 6.3.1.10). Catalysed by cobalamin biosynthesis protein CobC: cobC (PA14_47720); adenosylcobinamide-phosphate synthase: cobD (PA14_47730).
4. Adenosyl cobinamide => Adenosyl cobinamide phosphate. Adenosyl cobinamide + ATP <=> Adenosyl cobinamide phosphate + ADP (R05221, EC 2.7.1.156). Catalysed by adenosylcobinamide kinase / adenosylcobinamide-phosphate guanylyltransferase: cobP (PA14_47680). Alternatively: Adenosyl cobinamide + GTP <=> Adenosyl cobinamide phosphate + GDP (R06558, EC 2.7.1.156). Catalysed by adenosylcobinamide kinase / adenosylcobinamide-phosphate guanylyltransferase: cobP.
- Alternative to steps 3-4: Adenosyl cobyrinate hexaamide => Adenosyl cobinamide phosphate. Adenosyl cobyrinate hexaamide + D-1-Aminopropan-2-ol O-phosphate + ATP <=> Adenosyl cobinamide phosphate + ADP + Orthophosphate (R06529, EC 6.3.1.10). Catalysed by cobalamin biosynthesis protein CobC: cobC; adenosylcobinamide-phosphate synthase: cobD.
5. Adenosyl cobinamide phosphate => Adenosine-GDP-cobinamide. Adenosyl cobinamide phosphate + GTP <=> Adenosine-GDP-cobinamide + Diphosphate (R05222, EC 2.7.7.62). Catalysed by adenosylcobinamide kinase / adenosylcobinamide-phosphate guanylyltransferase: cobP.
6. New starting compound: Dimethylbenzimidazole => N1-(5-Phospho-alpha-D-ribosyl)-5,6-dimethylbenzimidazole. Nicotinate D-ribonucleotide + Dimethylbenzimidazole <=> Nicotinate + N1-(5-Phospho-alpha-D-ribosyl)-5,6-dimethylbenzimidazole + H+ (R04148, EC 2.4.2.21). Catalysed by nicotinate-nucleotide--dimethylbenzimidazole phosphoribosyltransferase: cobU (PA14_47670).
7. N1-(5-Phospho-alpha-D-ribosyl)-5,6-dimethylbenzimidazole => alpha-Ribazole. N1-(5-Phospho-alpha-D-ribosyl)-5,6-dimethylbenzimidazole + H2O <=> alpha-Ribazole + Orthophosphate (R04594, EC 3.1.3.73). Catalysed by alpha-ribazole phosphatase: cobC (PA14_47660).
8. Adenosine-GDP-cobinamide + alpha-Ribazole => Cobamide coenzyme. Cobamide coenzyme + GMP <=> Adenosine-GDP-cobinamide + alpha-Ribazole (R05223, EC 2.7.8.26). Catalysed by adenosylcobinamide-GDP ribazoletransferase: cobV (PA14_47650).

Pimeloyl-ACP biosynthesis, BioC-BioH pathway, malonyl-ACP => pimeloyl-ACP (module M00572, complete in this genome)
1. Malonyl-[acyl-carrier protein] => Malonyl-[acp] methyl ester. S-Adenosyl-L-methionine + Malonyl-[acyl-carrier protein] <=> S-Adenosyl-L-homocysteine + Malonyl-[acp] methyl ester (R09543, EC 2.1.1.197). Catalysed by malonyl-CoA O-methyltransferase: bioC (PA14_06540).
2. Malonyl-[acp] methyl ester => 3-Ketoglutaryl-[acp] methyl ester. Malonyl-[acp] methyl ester + Malonyl-[acyl-carrier protein] <=> 3-Ketoglutaryl-[acp] methyl ester + CO2 + Acyl-carrier protein (R10115, EC 2.3.1.179, 2.3.1.41). Catalysed by 3-oxoacyl-[acyl-carrier-protein] synthase I: PA14_01190, fabB (PA14_43690); 3-oxoacyl-[acyl-carrier-protein] synthase II: fabF1 (PA14_25690), fabF2 (PA14_46490).
3. 3-Ketoglutaryl-[acp] methyl ester => 3-Hydroxyglutaryl-[acp] methyl ester. 3-Ketoglutaryl-[acp] methyl ester + NADPH + H+ <=> 3-Hydroxyglutaryl-[acp] methyl ester + NADP+ (R10116, EC 1.1.1.100). Catalysed by 3-oxoacyl-[acyl-carrier protein] reductase: PA14_02300, fabG (PA14_11020), fabG (PA14_25660), PA14_45430, PA14_57050, PA14_63270, fabG (PA14_72880).
4. 3-Hydroxyglutaryl-[acp] methyl ester => Enoylglutaryl-[acp] methyl ester. 3-Hydroxyglutaryl-[acp] methyl ester <=> Enoylglutaryl-[acp] methyl ester + H2O (R10117, EC 4.2.1.59). Catalysed by 3-hydroxyacyl-[acyl-carrier-protein] dehydratase: fabZ (PA14_17190).
5. Enoylglutaryl-[acp] methyl ester => Glutaryl-[acp] methyl ester. Enoylglutaryl-[acp] methyl ester + NADPH + H+ <=> Glutaryl-[acp] methyl ester + NADP+ (R10118, EC 1.3.1.10). Catalysed by enoyl-[acyl-carrier protein] reductase I: fabI (PA14_41170).
6. Glutaryl-[acp] methyl ester => 3-Ketopimeloyl-[acp] methyl ester. Glutaryl-[acp] methyl ester + Malonyl-[acyl-carrier protein] <=> 3-Ketopimeloyl-[acp] methyl ester + CO2 + Acyl-carrier protein (R10119, EC 2.3.1.179, 2.3.1.41). Catalysed by 3-oxoacyl-[acyl-carrier-protein] synthase I: PA14_01190, fabB; 3-oxoacyl-[acyl-carrier-protein] synthase II: fabF1, fabF2.
7. 3-Ketopimeloyl-[acp] methyl ester => 3-Hydroxypimeloyl-[acp] methyl ester. 3-Ketopimeloyl-[acp] methyl ester + NADPH + H+ <=> 3-Hydroxypimeloyl-[acp] methyl ester + NADP+ (R10120, EC 1.1.1.100). Catalysed by 3-oxoacyl-[acyl-carrier protein] reductase: PA14_02300, fabG, PA14_45430, PA14_57050, PA14_63270.
8. 3-Hydroxypimeloyl-[acp] methyl ester => Enoylpimeloyl-[acp] methyl ester. 3-Hydroxypimeloyl-[acp] methyl ester <=> Enoylpimeloyl-[acp] methyl ester + H2O (R10121, EC 4.2.1.59). Catalysed by 3-hydroxyacyl-[acyl-carrier-protein] dehydratase: fabZ.
9. Enoylpimeloyl-[acp] methyl ester => Pimeloyl-[acyl-carrier protein] methyl ester. Enoylpimeloyl-[acp] methyl ester + NADPH + H+ <=> Pimeloyl-[acyl-carrier protein] methyl ester + NADP+ (R10122, EC 1.3.1.10). Catalysed by enoyl-[acyl-carrier protein] reductase I: fabI.
10. Pimeloyl-[acyl-carrier protein] methyl ester => Pimeloyl-[acyl-carrier protein]. Pimeloyl-[acyl-carrier protein] methyl ester + H2O <=> Pimeloyl-[acyl-carrier protein] + Methanol (R09725, EC 3.1.1.85). Catalysed by pimeloyl-[acyl-carrier protein] methyl ester esterase: bioH (PA14_06530).

Riboflavin biosynthesis, plants and bacteria, GTP => riboflavin/FMN/FAD (module M00125, complete in this genome)
1. GTP => 2,5-Diamino-6-(5-phospho-D-ribosylamino)pyrimidin-4(3H)-one. GTP + 4 H2O <=> Formate + 2,5-Diamino-6-(5-phospho-D-ribosylamino)pyrimidin-4(3H)-one + 2 Orthophosphate (R00425, EC 3.5.4.25). Catalysed by GTP cyclohydrolase II: ribA (PA14_11510); 3,4-dihydroxy 2-butanone 4-phosphate synthase / GTP cyclohydrolase II: ribB (PA14_11420).
2. 2,5-Diamino-6-(5-phospho-D-ribosylamino)pyrimidin-4(3H)-one => 5-Amino-6-(5'-phosphoribosylamino)uracil. 2,5-Diamino-6-(5-phospho-D-ribosylamino)pyrimidin-4(3H)-one + H2O <=> 5-Amino-6-(5'-phosphoribosylamino)uracil + Ammonia (R03459, EC 3.5.4.26). Catalysed by diaminohydroxyphosphoribosylaminopyrimidine deaminase / 5-amino-6-(5-phosphoribosylamino)uracil reductase: ribD (PA14_11400).
3. 5-Amino-6-(5'-phosphoribosylamino)uracil => 5-Amino-6-(5'-phospho-D-ribitylamino)uracil. 5-Amino-6-(5'-phospho-D-ribitylamino)uracil + NADP+ <=> 5-Amino-6-(5'-phosphoribosylamino)uracil + NADPH + H+ (R03458, EC 1.1.1.193). Catalysed by diaminohydroxyphosphoribosylaminopyrimidine deaminase / 5-amino-6-(5-phosphoribosylamino)uracil reductase: ribD.
4. 5-Amino-6-(5'-phospho-D-ribitylamino)uracil => 5-Amino-6-(1-D-ribitylamino)uracil. 5-Amino-6-(5'-phospho-D-ribitylamino)uracil + H2O <=> 5-Amino-6-(1-D-ribitylamino)uracil + Orthophosphate (R07280, EC 3.1.3.104). Catalysed by FMN hydrolase / 5-amino-6-(5-phospho-D-ribitylamino)uracil phosphatase: PA14_69720.
5. New starting compound: D-Ribulose 5-phosphate => L-3,4-Dihydroxybutan-2-one 4-phosphate. D-Ribulose 5-phosphate <=> L-3,4-Dihydroxybutan-2-one 4-phosphate + Formate (R07281, EC 4.1.99.12). Catalysed by 3,4-dihydroxy 2-butanone 4-phosphate synthase / GTP cyclohydrolase II: ribB.
6. 5-Amino-6-(1-D-ribitylamino)uracil + L-3,4-Dihydroxybutan-2-one 4-phosphate => 6,7-Dimethyl-8-(D-ribityl)lumazine. 5-Amino-6-(1-D-ribitylamino)uracil + L-3,4-Dihydroxybutan-2-one 4-phosphate <=> 6,7-Dimethyl-8-(D-ribityl)lumazine + 2 H2O + Orthophosphate (R04457, EC 2.5.1.78). Catalysed by 6,7-dimethyl-8-ribityllumazine synthase: ribE (PA14_11430).
7. 6,7-Dimethyl-8-(D-ribityl)lumazine => Riboflavin. 2 6,7-Dimethyl-8-(D-ribityl)lumazine <=> Riboflavin + 5-Amino-6-(1-D-ribitylamino)uracil (R00066, EC 2.5.1.9). Catalysed by riboflavin synthase: ribC (PA14_11410).
8. Riboflavin => FMN. ATP + Riboflavin <=> ADP + FMN (R00549, EC 2.7.1.26). Catalysed by riboflavin kinase / FMN adenylyltransferase: ribF (PA14_60380).
9. FMN => FAD. ATP + FMN <=> Diphosphate + FAD (R00161, EC 2.7.7.2). Catalysed by riboflavin kinase / FMN adenylyltransferase: ribF.

Ubiquinone biosynthesis, prokaryotes, chorismate (+ polyprenyl-PP) => ubiquinol (module M00117, complete in this genome)
1. Chorismate <=> 4-Hydroxybenzoate. 4-Hydroxybenzoate + Pyruvate <=> Chorismate (R01302, EC 4.1.3.40). Catalysed by chorismate lyase: ubiC (PA14_70720).
2. 4-Hydroxybenzoate + all-trans-Polyprenyl diphosphate => 4-Hydroxy-3-polyprenylbenzoate. all-trans-Polyprenyl diphosphate + 4-Hydroxybenzoate <=> 4-Hydroxy-3-polyprenylbenzoate + Diphosphate (R05000, EC 2.5.1.39). Catalysed by 4-hydroxybenzoate polyprenyltransferase: ubiA (PA14_70730).
3. 4-Hydroxy-3-polyprenylbenzoate => 2-Polyprenylphenol. 2-Polyprenylphenol + CO2 <=> 4-Hydroxy-3-polyprenylbenzoate (R04985, EC 4.1.1.98). Catalysed by 4-hydroxy-3-polyprenylbenzoate decarboxylase: ubiD (PA14_69150); flavin prenyltransferase: PA14_11860.
4. 2-Polyprenylphenol => 2-Polyprenyl-6-hydroxyphenol. 2-Polyprenylphenol + NADPH + H+ + Oxygen <=> 2-Polyprenyl-6-hydroxyphenol + NADP+ + H2O (R08768, EC 1.14.13.240). Catalysed by 2-polyprenylphenol 6-hydroxylase: PA14_68955.
5. 2-Polyprenyl-6-hydroxyphenol => 2-Polyprenyl-6-methoxyphenol. 2-Polyprenyl-6-hydroxyphenol + S-Adenosyl-L-methionine <=> 2-Polyprenyl-6-methoxyphenol + S-Adenosyl-L-homocysteine (R08769, EC 2.1.1.222). Catalysed by 2-polyprenyl-6-hydroxyphenyl methylase / 3-demethylubiquinone-9 3-methyltransferase: ubiG (PA14_23220).
6. 2-Polyprenyl-6-methoxyphenol => 2-Methoxy-6-all-trans-polyprenyl-1,4-benzoquinol. 2-Polyprenyl-6-methoxyphenol + Oxygen <=> 2-Methoxy-6-all-trans-polyprenyl-1,4-benzoquinol + H2O (R12658, EC 1.14.13.-). Catalysed by 2-octaprenyl-6-methoxyphenol hydroxylase: ubiH (PA14_68980).
7. 2-Methoxy-6-all-trans-polyprenyl-1,4-benzoquinol => 5-Methoxy-2-methyl-3-(all-trans-polyprenyl)benzene-1,4-diol. S-Adenosyl-L-methionine + 2-Methoxy-6-all-trans-polyprenyl-1,4-benzoquinol <=> S-Adenosyl-L-homocysteine + 5-Methoxy-2-methyl-3-(all-trans-polyprenyl)benzene-1,4-diol (R09737, EC 2.1.1.201). Catalysed by demethylmenaquinone methyltransferase / 2-methoxy-6-polyprenyl-1,4-benzoquinol methylase: ubiE (PA14_66900).
8. 5-Methoxy-2-methyl-3-(all-trans-polyprenyl)benzene-1,4-diol => 3-Demethylubiquinol. 5-Methoxy-2-methyl-3-(all-trans-polyprenyl)benzene-1,4-diol + Reduced acceptor + Oxygen <=> 3-Demethylubiquinol + Acceptor + H2O (R12067, EC 1.14.99.60). Catalysed by 3-demethoxyubiquinol 3-hydroxylase: PA14_08400.
9. 3-Demethylubiquinol => Ubiquinol. S-Adenosyl-L-methionine + 3-Demethylubiquinol <=> S-Adenosyl-L-homocysteine + Ubiquinol (R12657, EC 2.1.1.64). Catalysed by 2-polyprenyl-6-hydroxyphenyl methylase / 3-demethylubiquinone-9 3-methyltransferase: ubiG.

Siroheme biosynthesis, glutamyl-tRNA => siroheme (module M00846, complete in this genome)
1. L-Glutamyl-tRNA(Glu) => (S)-4-Amino-5-oxopentanoate. Reaction R04109 (hemA), as in step 2 of module M00121.
2. (S)-4-Amino-5-oxopentanoate => 5-Aminolevulinate. Reaction R02272 (PA14_11030, hemL, PA14_72870), as in step 3 of module M00121.
3. 5-Aminolevulinate => Porphobilinogen. Reaction R00036 (hemB), as in step 4 of module M00121.
4. Porphobilinogen => Hydroxymethylbilane. Reaction R00084 (hemC), as in step 5 of module M00121.
5. Hydroxymethylbilane => Uroporphyrinogen III. Reaction R03165 (hemD), as in step 6 of module M00121.
6. Uroporphyrinogen III => Precorrin 2. 2 S-Adenosyl-L-methionine + Uroporphyrinogen III <=> 2 S-Adenosyl-L-homocysteine + Precorrin 2 (R03194, EC 2.1.1.107). Catalysed by uroporphyrin-III C-methyltransferase / precorrin-2 dehydrogenase / sirohydrochlorin ferrochelatase: cysG (PA14_30340); uroporphyrin-III C-methyltransferase: nirE (PA14_06660), cobA (PA14_41563); uroporphyrin-III C-methyltransferase: hemX (PA14_69430).
7. Precorrin 2 => Sirohydrochlorin. Precorrin 2 + NAD+ <=> Sirohydrochlorin + NADH + H+ (R03947, EC 1.3.1.76). Catalysed by uroporphyrin-III C-methyltransferase / precorrin-2 dehydrogenase / sirohydrochlorin ferrochelatase: cysG.
8. Sirohydrochlorin => Siroheme. Siroheme + 2 H+ <=> Fe2+ + Sirohydrochlorin (R02864, EC 4.99.1.4). Catalysed by uroporphyrin-III C-methyltransferase / precorrin-2 dehydrogenase / sirohydrochlorin ferrochelatase: cysG.

Ubiquinone biosynthesis, O2-independent, prokaryotes, chorismate (+ polyprenyl-PP) => ubiquinol (module M00989, complete in this genome)
1. Chorismate <=> 4-Hydroxybenzoate. Reaction R01302 (ubiC), as in step 1 of module M00117.
2. 4-Hydroxybenzoate + all-trans-Polyprenyl diphosphate => 4-Hydroxy-3-polyprenylbenzoate. Reaction R05000 (ubiA), as in step 2 of module M00117.
3. 4-Hydroxy-3-polyprenylbenzoate => 2-Polyprenylphenol. Reaction R04985 (ubiD, PA14_11860), as in step 3 of module M00117.
4. 2-Polyprenylphenol => 2-Polyprenyl-6-hydroxyphenol. 2-Polyprenylphenol + Prephenate + Acceptor <=> 2-Polyprenyl-6-hydroxyphenol + Phenylpyruvate + CO2 + Reduced acceptor (R13439, EC 1.97.1.15). Catalysed by 2-(all-trans-polyprenyl)phenol 6-hydroxylase (prephenate) UbiU: PA14_13290; 2-(all-trans-polyprenyl)phenol 6-hydroxylase (prephenate) UbiV: PA14_13300.
5. 2-Polyprenyl-6-hydroxyphenol => 2-Polyprenyl-6-methoxyphenol. Reaction R08769 (ubiG), as in step 5 of module M00117.
6. 2-Polyprenyl-6-methoxyphenol => 2-Methoxy-6-all-trans-polyprenyl-1,4-benzoquinol. 2-Polyprenyl-6-methoxyphenol + Prephenate + Acceptor <=> 2-Methoxy-6-all-trans-polyprenyl-1,4-benzoquinol + Phenylpyruvate + CO2 + Reduced acceptor (R13440, EC 1.97.1.15). Catalysed by 2-(all-trans-polyprenyl)phenol 6-hydroxylase (prephenate) UbiU: PA14_13290; 2-(all-trans-polyprenyl)phenol 6-hydroxylase (prephenate) UbiV: PA14_13300.
7. 2-Methoxy-6-all-trans-polyprenyl-1,4-benzoquinol => 5-Methoxy-2-methyl-3-(all-trans-polyprenyl)benzene-1,4-diol. Reaction R09737 (ubiE), as in step 7 of module M00117.
8. 5-Methoxy-2-methyl-3-(all-trans-polyprenyl)benzene-1,4-diol => 3-Demethylubiquinol. 5-Methoxy-2-methyl-3-(all-trans-polyprenyl)benzene-1,4-diol + Prephenate + Acceptor <=> 3-Demethylubiquinol + Phenylpyruvate + CO2 + Reduced acceptor (R13441, EC 1.97.1.15). Catalysed by 2-(all-trans-polyprenyl)phenol 6-hydroxylase (prephenate) UbiU: PA14_13290; 2-(all-trans-polyprenyl)phenol 6-hydroxylase (prephenate) UbiV: PA14_13300.
9. 3-Demethylubiquinol => Ubiquinol. Reaction R12657 (ubiG), as in step 9 of module M00117.

Tetrahydrofolate biosynthesis, GTP => THF (module M00126, complete in this genome)
1. GTP => Formamidopyrimidine nucleoside triphosphate. GTP + H2O <=> Formamidopyrimidine nucleoside triphosphate (R00428, EC 3.5.4.16). Catalysed by GTP cyclohydrolase IA: folE1 (PA14_19630), folE2 (PA14_42850); GTP cyclohydrolase IB: PA14_73050.
2. Formamidopyrimidine nucleoside triphosphate => 2,5-Diaminopyrimidine nucleoside triphosphate. Formamidopyrimidine nucleoside triphosphate + H2O <=> 2,5-Diaminopyrimidine nucleoside triphosphate + Formate (R05046, EC 3.5.4.16). Catalysed by GTP cyclohydrolase IA: folE1, folE2; GTP cyclohydrolase IB: PA14_73050.
3. 2,5-Diaminopyrimidine nucleoside triphosphate <=> 2,5-Diamino-6-(5'-triphosphoryl-3',4'-trihydroxy-2'-oxopentyl)-amino-4-oxopyrimidine (R05048, EC 3.5.4.16). Catalysed by GTP cyclohydrolase IA: folE1, folE2; GTP cyclohydrolase IB: PA14_73050.
4. 2,5-Diamino-6-(5'-triphosphoryl-3',4'-trihydroxy-2'-oxopentyl)-amino-4-oxopyrimidine => 7,8-Dihydroneopterin 3'-triphosphate. 7,8-Dihydroneopterin 3'-triphosphate + H2O <=> 2,5-Diamino-6-(5'-triphosphoryl-3',4'-trihydroxy-2'-oxopentyl)-amino-4-oxopyrimidine (R04639, EC 3.5.4.16). Catalysed by GTP cyclohydrolase IA: folE1, folE2; GTP cyclohydrolase IB: PA14_73050.
5. 7,8-Dihydroneopterin 3'-triphosphate => Dihydroneopterin phosphate. Reaction R04638. No gene is listed for this step.
6. Dihydroneopterin phosphate => 7,8-Dihydroneopterin. Reaction R04621. No gene is listed for this step.
- Alternative to steps 5-6: 7,8-Dihydroneopterin 3'-triphosphate => 7,8-Dihydroneopterin. 7,8-Dihydroneopterin 3'-triphosphate + 3 H2O <=> 7,8-Dihydroneopterin + 3 Orthophosphate (R04620, EC 3.1.3.1). Catalysed by alkaline phosphatase: phoA (PA14_21410); alkaline phosphatase D: PA14_13330.
7. 7,8-Dihydroneopterin => 6-(Hydroxymethyl)-7,8-dihydropterin. 7,8-Dihydroneopterin <=> Glycolaldehyde + 6-(Hydroxymethyl)-7,8-dihydropterin (R03504, EC 4.1.2.25). Catalysed by 7,8-dihydroneopterin aldolase/epimerase/oxygenase: folB (PA14_07590).
8. 6-(Hydroxymethyl)-7,8-dihydropterin => 6-Hydroxymethyl-7,8-dihydropterin diphosphate. ATP + 6-(Hydroxymethyl)-7,8-dihydropterin <=> AMP + 6-Hydroxymethyl-7,8-dihydropterin diphosphate (R03503, EC 2.7.6.3). Catalysed by 2-amino-4-hydroxy-6-hydroxymethyldihydropteridine diphosphokinase: folk (PA14_07600), folK (PA14_62570).
9. From the product of step 7: 6-(Hydroxymethyl)-7,8-dihydropterin => Dihydropteroate. 6-(Hydroxymethyl)-7,8-dihydropterin + 4-Aminobenzoate <=> Dihydropteroate + H2O (R03066, EC 2.5.1.15). Catalysed by dihydropteroate synthase: folP (PA14_62850).
10. From the product of step 8: 6-Hydroxymethyl-7,8-dihydropterin diphosphate => Dihydropteroate. 6-Hydroxymethyl-7,8-dihydropterin diphosphate + 4-Aminobenzoate <=> Diphosphate + Dihydropteroate (R03067, EC 2.5.1.15). Catalysed by dihydropteroate synthase: folP.
11. Dihydropteroate => Dihydrofolate. ATP + Dihydropteroate + L-Glutamate <=> ADP + Orthophosphate + Dihydrofolate (R02237, EC 6.3.2.12, 6.3.2.17). Catalysed by dihydrofolate synthase / folylpolyglutamate synthase: folC (PA14_23880).
12. Dihydrofolate <=> Tetrahydrofolate. Tetrahydrofolate + NAD+ <=> Dihydrofolate + NADH + H+ (R00936, EC 1.5.1.3). Catalysed by dihydrofolate reductase: folA (PA14_04580). Alternatively: Tetrahydrofolate + NADP+ <=> Dihydrofolate + NADPH + H+ (R00939, EC 1.5.1.3). Catalysed by dihydrofolate reductase: folA.

Pyridoxal phosphate biosynthesis, erythrose-4P => pyridoxal-P (module M00124, complete in this genome)
1. D-Erythrose 4-phosphate <=> 4-Phospho-D-erythronate. D-Erythrose 4-phosphate + NAD+ + H2O <=> 4-Phospho-D-erythronate + NADH + H+ (R01825, EC 1.2.1.72). Catalysed by D-erythrose 4-phosphate dehydrogenase: epd (PA14_07170).
2. 4-Phospho-D-erythronate <=> 2-Oxo-3-hydroxy-4-phosphobutanoate. 4-Phospho-D-erythronate + NAD+ <=> 2-Oxo-3-hydroxy-4-phosphobutanoate + NADH + H+ (R04210, EC 1.1.1.290). Catalysed by erythronate-4-phosphate dehydrogenase: pdxB (PA14_46470).
3. 2-Oxo-3-hydroxy-4-phosphobutanoate <=> O-Phospho-4-hydroxy-L-threonine. O-Phospho-4-hydroxy-L-threonine + 2-Oxoglutarate <=> 2-Oxo-3-hydroxy-4-phosphobutanoate + L-Glutamate (R05085, EC 2.6.1.52). Catalysed by phosphoserine aminotransferase: serC (PA14_23270).
4. O-Phospho-4-hydroxy-L-threonine => 2-Amino-3-oxo-4-phosphonooxybutyrate. O-Phospho-4-hydroxy-L-threonine + NAD+ <=> 2-Amino-3-oxo-4-phosphonooxybutyrate + NADH + H+ (R05681, EC 1.1.1.262). Catalysed by 4-hydroxythreonine-4-phosphate dehydrogenase: pdxA (PA14_07740), PA14_36100.
5. 2-Amino-3-oxo-4-phosphonooxybutyrate => 3-Amino-2-oxopropyl phosphate. 2-Amino-3-oxo-4-phosphonooxybutyrate <=> 3-Amino-2-oxopropyl phosphate + CO2 (R07406, EC 1.1.1.262). Catalysed by 4-hydroxythreonine-4-phosphate dehydrogenase: pdxA, PA14_36100.
6. 3-Amino-2-oxopropyl phosphate => Pyridoxine phosphate. 3-Amino-2-oxopropyl phosphate + 1-Deoxy-D-xylulose 5-phosphate <=> Pyridoxine phosphate + Orthophosphate + 2 H2O (R05838, EC 2.6.99.2). Catalysed by pyridoxine 5-phosphate synthase: pdxJ (PA14_54290).
7. Pyridoxine phosphate => Pyridoxal phosphate. Pyridoxine phosphate + Oxygen <=> Hydrogen peroxide + Pyridoxal phosphate (R00278, EC 1.4.3.5). Catalysed by pyridoxamine 5'-phosphate oxidase: pdxH (PA14_50800).

Pyrimidine ribonucleotide biosynthesis, UMP => UDP/UTP,CDP/CTP (module M00052, complete in this genome)
1. UMP <=> UDP. ATP + UMP <=> ADP + UDP (R00158, EC 2.7.4.22). Catalysed by uridylate kinase: pyrH (PA14_17080).
2. UDP <=> UTP. ATP + UDP <=> ADP + UTP (R00156, EC 2.7.4.6). Catalysed by nucleoside-diphosphate kinase: ndk (PA14_14820).
3. UTP => CTP. ATP + UTP + Ammonia <=> ADP + Orthophosphate + CTP (R00571, EC 6.3.4.2). Catalysed by CTP synthase: pyrG (PA14_17290). Alternatively: ATP + UTP + L-Glutamine + H2O <=> ADP + Orthophosphate + CTP + L-Glutamate (R00573, EC 6.3.4.2). Catalysed by CTP synthase: pyrG.
4. CTP <=> CDP. ATP + CDP <=> ADP + CTP (R00570, EC 2.7.4.6). Catalysed by nucleoside-diphosphate kinase: ndk.

NAD biosynthesis, aspartate => quinolinate => NAD (module M00115, complete in this genome)
1. L-Aspartate => Iminoaspartate. L-Aspartate + Oxygen <=> Iminoaspartate + Hydrogen peroxide (R00481, EC 1.4.3.16). Catalysed by L-aspartate oxidase: nadB (PA14_54450).
2. Iminoaspartate => Quinolinate. Quinolinate + 2 H2O + Orthophosphate <=> Iminoaspartate + Glycerone phosphate (R04292, EC 2.5.1.72). Catalysed by quinolinate synthase: nadA (PA14_51330).
3. Quinolinate => Nicotinate D-ribonucleotide. Nicotinate D-ribonucleotide + Diphosphate + CO2 <=> Quinolinate + 5-Phospho-alpha-D-ribose 1-diphosphate (R03348, EC 2.4.2.19). Catalysed by nicotinate-nucleotide pyrophosphorylase (carboxylating): nadC (PA14_58700).
4. Nicotinate D-ribonucleotide => Deamino-NAD+. ATP + Nicotinate D-ribonucleotide <=> Diphosphate + Deamino-NAD+ (R03005, EC 2.7.7.18). Catalysed by nicotinate-nucleotide adenylyltransferase: nadD (PA14_12020).
5. Deamino-NAD+ => NAD+. ATP + Deamino-NAD+ + Ammonia <=> AMP + Diphosphate + NAD+ (R00189, EC 6.3.1.5). Catalysed by NAD+ synthase: nadE (PA14_64980).

Pantothenate biosynthesis, valine/L-aspartate => pantothenate (module M00119, complete in this genome)
1. L-Valine <=> 3-Methyl-2-oxobutanoic acid. L-Valine + 2-Oxoglutarate <=> 3-Methyl-2-oxobutanoic acid + L-Glutamate (R01214, EC 2.6.1.42). Catalysed by branched-chain amino acid aminotransferase: ilvE (PA14_66260).
2. 3-Methyl-2-oxobutanoic acid => 2-Dehydropantoate. 5,10-Methylenetetrahydrofolate + 3-Methyl-2-oxobutanoic acid + H2O <=> Tetrahydrofolate + 2-Dehydropantoate (R01226, EC 2.1.2.11). Catalysed by 3-methyl-2-oxobutanoate hydroxymethyltransferase: panB (PA14_43830), panB (PA14_62580).
3. 2-Dehydropantoate => (R)-Pantoate. (R)-Pantoate + NADP+ <=> 2-Dehydropantoate + NADPH + H+ (R02472, EC 1.1.1.169). Catalysed by 2-dehydropantoate 2-reductase: panE (PA14_41900), apbA (PA14_57160).
4. New starting compound: L-Aspartate => beta-Alanine. L-Aspartate <=> beta-Alanine + CO2 (R00489, EC 4.1.1.11). Catalysed by aspartate 1-decarboxylase: panD (PA14_62600).
5. (R)-Pantoate + beta-Alanine => Pantothenate. ATP + (R)-Pantoate + beta-Alanine <=> AMP + Diphosphate + Pantothenate (R02473, EC 6.3.2.1). Catalysed by pantoate--beta-alanine ligase: panC (PA14_62590).

Coenzyme A biosynthesis, pantothenate => CoA (module M00120, complete in this genome)
1. Pantothenate => D-4'-Phosphopantothenate. ATP + Pantothenate <=> ADP + D-4'-Phosphopantothenate (R03018, EC 2.7.1.33). Catalysed by type III pantothenate kinase: PA14_08630.
2. D-4'-Phosphopantothenate => (R)-4'-Phosphopantothenoyl-L-cysteine. CTP + D-4'-Phosphopantothenate + L-Cysteine <=> CMP + Diphosphate + (R)-4'-Phosphopantothenoyl-L-cysteine (R04231, EC 6.3.2.5). Catalysed by phosphopantothenoylcysteine decarboxylase / phosphopantothenate---cysteine ligase: coaC (PA14_70240).
